Ether lipid metabolism in an organism or community that the file does not name
Subsystem of new_model_v3 (LewisLabUCSD/celegans_reconciliation), a genome-scale metabolic model of an organism or community that the file does not name. It holds 19 reactions and 23 genes.

- 1-Acyl-glycerone 3-phosphate + hydroxy alkyl chain <-> H+ + R total + Alkyl-glycerone 3-phosphate in the cytosol. 1-Acyl-glycerone-3-phosphate:long-chain-alcohol O-3-phospho-2-oxopropanyltransferase, encoded by Y50D7A.7.
- H+ + Nicotinamide adenine dinucleotide phosphate - reduced + Alkyl-glycerone 3-phosphate <-> Nicotinamide adenine dinucleotide phosphate + 1-Alkyl-sn-glycerol 3-phosphate in the cytosol. 1-acylglycerone phosphate reductase, encoded by TBD.
- 1-Alkyl-sn-glycerol 3-phosphate + R total 6 Coenzyme A -> Coenzyme A + 2-Acyl-1-alkyl-sn-glycero-3-phosphate in the cytosol. Acyl-CoA:1-alkyl-sn-glycero-3-phosphate 2-O-acyltransferase, encoded by unknown gene.
- H2O + 2-Acyl-1-alkyl-sn-glycero-3-phosphate -> Phosphate + 1-alkyl 2-acylglycerol in the cytosol. 1-Alkyl-2-acyl-sn-glycero-3-phosphate phosphohydrolase, encoded by F13E6.5 or F53C3.13 or T28D9.3.
- CDPethanolamine + 1-alkyl 2-acylglycerol <-> H+ + CMP + 1-alkyl 2-acylglycerol 3-phosphoethanolamine in the cytosol. CDPethanolamine:1-alkyl-2-acylglycerol ethanolaminephosphotransferase, encoded by F22E10.5.
- H+ + Nicotinamide adenine dinucleotide phosphate - reduced + O2 + 1-alkyl 2-acylglycerol 3-phosphoethanolamine <-> 2 H2O + Nicotinamide adenine dinucleotide phosphate + 1-alkenyl 2-acylglycerol 3-phosphoethanolamine plasmalogen in the cytosol. alkyl acyl glycerophosphoethanolamine desaturase, encoded by unknown gene.
- H+ + CMP + 1-alkenyl 2-acylglycerol 3-phosphoethanolamine plasmalogen <-> CDPethanolamine + 1-Alkenyl-2-acylglycerol in the cytosol. O-1-Alk-1-enyl-2-acyl-sn-glycero-3-phosphoethanolamine + CMP = 1-Alkenyl-2-acylglycerol + CDP-ethanolamine, encoded by F22E10.5 or F54D7.2.
- 1-Alkenyl-2-acylglycerol -> in the cytosol. 1-Alkenyl-2-acylglycerol demand, encoded by NA.
- H2O + 1-alkenyl 2-acylglycerol 3-phosphoethanolamine plasmalogen -> H+ + 1-Alkenylglycerophosphoethanolamine + R total 6 in the cytosol. Plasmenylethanolamine 2-acylhydrolase, encoded by F47A4.5 or W07A8.2.
- H2O + 1-Alkenylglycerophosphoethanolamine <-> H+ + Ethanolamine phosphate + 1-(1-Alkenyl)-sn-glycerol in the cytosol. Lysoplasmalogen ethanolamine phosphohydrolase, encoded by T03G6.3 or C27A7.1 or C27A7.3 or F13H10.5.
- 1-(1-Alkenyl)-sn-glycerol -> in the cytosol. 1-(1-Alkenyl)-sn-glycerol demand, encoded by NA.
- H2O + 1-alkenyl 2-acylglycerol 3-phosphoethanolamine plasmalogen <-> H+ + Ethanolamine + 2-Acyl-1-(1-alkenyl)-sn-glycero-3-phosphate in the cytosol. O-1-Alk-1-enyl-2-acyl-sn-glycero-3-phosphoethanolamine phosphatidohydrolase, encoded by C04G6.3 or (F09G2.8 or T05C3.6 or Y51A2D.13).
- 2-Acyl-1-(1-alkenyl)-sn-glycero-3-phosphate -> in the cytosol. 2-Acyl-1-(1-alkenyl)-sn-glycero-3-phosphate demand, encoded by NA.
- CDPcholine + 1-alkyl 2-acylglycerol <-> H+ + CMP + 1-alkyl 2-acylglycerol 3-phosphocholine in the cytosol. alkyl acylglycerol phosphocholine transferase, encoded by Y49A3A.1.
- H2O + 1-alkyl 2-acylglycerol 3-phosphocholine -> H+ + R total 6 + 1-Alkyl-2-lyso-sn-glycero-3-phosphocholine in the cytosol. Plasmanylcholine 2-acylhydrolase, encoded by F47A4.5 or W07A8.2.
- Acetyl-CoA + 1-Alkyl-sn-glycerol 3-phosphate -> Coenzyme A + 2-Acetyl-1-alkyl-sn-glycero-3-phosphate in the cytosol. Acetyl-CoA:1-alkyl-sn-glycero-3-phosphate 2-O-acetyltransferase, encoded by unknown gene.
- H2O + 2-Acetyl-1-alkyl-sn-glycero-3-phosphate -> Phosphate + 2-Acetyl-1-alkyl-sn-glycerol in the cytosol. 1-Alkyl-2-acetyl-sn-glycero-3-phosphate phosphohydrolase, encoded by unknown gene.
- CDPcholine + 2-Acetyl-1-alkyl-sn-glycerol <-> H+ + CMP + 1-alkyl-2-acetyl-sn-glycero-3-phosphocholine in the cytosol. CDP-choline:1-alkyl-2-acetylglycerol cholinephosphotransferase, encoded by Y49A3A.1.
- H2O + 1-alkyl-2-acetyl-sn-glycero-3-phosphocholine -> H+ + Acetate + 1-Alkyl-2-lyso-sn-glycero-3-phosphocholine in the cytosol. Platelet-activating factor acetylhydrolase, encoded by ((W03G9.6 or C52B9.7) or C27A7.5) or T03F6.5.

Genes: Y50D7A.7, TBD, F13E6.5, F53C3.13, T28D9.3, F22E10.5, Y49A3A.1, F54D7.2, F47A4.5, W07A8.2, T03G6.3, C27A7.1, C27A7.3, F13H10.5, W03G9.6, C52B9.7, C27A7.5, T03F6.5, C04G6.3, F09G2.8, T05C3.6, Y51A2D.13, NA